Glycine, serine and threonine metabolism in Lactobacillus crispatus
Subsystem of Lactobacillus crispatus strain UMNLC21 (Tjmoutinho/Lactobacillus), a genome-scale metabolic model of Lactobacillus crispatus. It holds 16 reactions and 13 genes.
The model file names no subsystems; reactions are grouped by the subsystem or pathway that their identifiers have in BiGG, VMH, KEGG or MetaCyc, so a group may be only a fragment of its pathway.

1. ATP:L-aspartate 4-phosphotransferase, EC 2.7.2.4
   ATP + L-Aspartate <-> ADP + 4-Phospho-L-aspartate  (cytosol)
   Genes: 47770__SBML_DOTUSBML_DOT__peg_._2027 or 47770__SBML_DOTUSBML_DOT__peg_._36

2. L-Aspartate-4-semialdehyde:NADP+ oxidoreductase (phosphorylating), EC 1.2.1.11
   NADPH + H+ + 4-Phospho-L-aspartate -> NADP + Phosphate + L-Aspartate4-semialdehyde  (cytosol)
   Genes: 47770__SBML_DOTUSBML_DOT__peg_._1474 or 47770__SBML_DOTUSBML_DOT__peg_._1474

3. L-Homoserine:NAD+ oxidoreductase, EC 1.1.1.3
   NAD + L-Homoserine <-> NADH + H+ + L-Aspartate4-semialdehyde  (cytosol)
   Genes: 47770__SBML_DOTUSBML_DOT__peg_._34 or 47770__SBML_DOTUSBML_DOT__peg_._34

4. L-Homoserine:NADP+ oxidoreductase, EC 1.1.1.3
   NADP + L-Homoserine <-> NADPH + H+ + L-Aspartate4-semialdehyde  (cytosol)
   Genes: 47770__SBML_DOTUSBML_DOT__peg_._34 or 47770__SBML_DOTUSBML_DOT__peg_._34

5. ATP:(R)-glycerate 3-phosphotransferase, EC 2.7.1.31
   ATP + Glycerate <-> ADP + H+ + 3-Phosphoglycerate  (cytosol)
   Genes: 47770__SBML_DOTUSBML_DOT__peg_._979 or 47770__SBML_DOTUSBML_DOT__peg_._695

6. 3-Phospho-D-glycerate:NAD+ 2-oxidoreductase, EC 1.1.1.95
   NAD + 3-Phosphoglycerate <-> NADH + H+ + 3-Phosphonooxypyruvate  (cytosol)
   Genes: 47770__SBML_DOTUSBML_DOT__peg_._1797

7. 5,10-Methylenetetrahydrofolate:glycine hydroxymethyltransferase, EC 2.1.2.1
   H2O + Glycine + 5-10-Methylenetetrahydrofolate <-> L-Serine + Tetrahydrofolate  (cytosol)
   Genes: 47770__SBML_DOTUSBML_DOT__peg_._446

8. L-serine ammonia-lyase, EC 4.2.1.13, 4.3.1.17, 4.3.1.19
   L-Serine -> NH3 + Pyruvate  (cytosol)
   Genes: 47770__SBML_DOTUSBML_DOT__peg_._191

9. D-Glycerate:NADP+ 2-oxidoreductase, EC 1.1.1.79, 1.1.1.81
   NADP + Glycerate <-> NADPH + H+ + Hydroxypyruvate  (cytosol)
   Genes: 47770__SBML_DOTUSBML_DOT__peg_._1358 or 47770__SBML_DOTUSBML_DOT__peg_._1358

10. D-Glycerate:NAD+ 2-oxidoreductase, EC 1.1.1.26, 1.1.1.29, 1.1.1.81
   NAD + Glycerate <-> NADH + H+ + Hydroxypyruvate  (cytosol)
   Genes: 47770__SBML_DOTUSBML_DOT__peg_._1358 or 47770__SBML_DOTUSBML_DOT__peg_._1358 or 47770__SBML_DOTUSBML_DOT__peg_._1358

11. ATP:L-homoserine O-phosphotransferase, EC 2.7.1.39
   ATP + L-Homoserine <-> ADP + H+ + O-Phospho-L-homoserine  (cytosol)
   Genes: 47770__SBML_DOTUSBML_DOT__peg_._33

12. O-phospho-L-homoserine phosphate-lyase (adding water;L-threonine-forming), EC 4.2.3.1, 4.2.99.2
   H2O + O-Phospho-L-homoserine -> Phosphate + L-Threonine  (cytosol)
   Genes: 47770__SBML_DOTUSBML_DOT__peg_._35

13. rxn12191, EC 1.1.1.-, 1.1.1.1
   NADP + Choline <-> NADPH + H+ + Betaine aldehyde  (cytosol)
   Genes: 47770__SBML_DOTUSBML_DOT__peg_._861

14. choline dehydrogenase, EC 1.1.1.1
   NAD + Choline <-> NADH + H+ + Betaine aldehyde  (cytosol)
   Genes: 47770__SBML_DOTUSBML_DOT__peg_._861

15. (R)-1-Aminopropan-2-ol:NAD+ oxidoreductase, EC 1.1.1.75
   NAD + 1-Aminopropan-2-ol -> NADH + H+ + Aminoacetone  (cytosol)

16. Aminoacetone:oxygen oxidoreductase(deaminating)(flavin-containing), EC 1.4.3.21, 1.4.3.4
   H2O + O2 + Aminoacetone -> NH3 + H2O2 + 2-Oxopropanal  (cytosol)

Genes: 47770__SBML_DOTUSBML_DOT__peg_._191, 47770__SBML_DOTUSBML_DOT__peg_._2027, 47770__SBML_DOTUSBML_DOT__peg_._36, 47770__SBML_DOTUSBML_DOT__peg_._979, 47770__SBML_DOTUSBML_DOT__peg_._695, 47770__SBML_DOTUSBML_DOT__peg_._446, 47770__SBML_DOTUSBML_DOT__peg_._34, 47770__SBML_DOTUSBML_DOT__peg_._1474, 47770__SBML_DOTUSBML_DOT__peg_._1358, 47770__SBML_DOTUSBML_DOT__peg_._33, 47770__SBML_DOTUSBML_DOT__peg_._861, 47770__SBML_DOTUSBML_DOT__peg_._35, 47770__SBML_DOTUSBML_DOT__peg_._1797